Transport, ER membrane to Golgi membrane in Yarrowia lipolytica
Subsystem of Genome-scale model of Yarrowia lipolytica W29 (yhong075-sketch/iyali26_gem), a genome-scale metabolic model of Yarrowia lipolytica. It holds 5 reactions.

1. diglyceride transport, ER membrane-Golgi membrane
   diglyceride [endosomal membrane] → diglyceride [Golgi membrane] Closed in the default model.

2. phosphatidate transport, ER membrane-Golgi membrane
   phosphatidate [endosomal membrane] ⇌ phosphatidate [Golgi membrane]

3. 1-phosphatidyl-1D-myo-inositol transport, ER membrane-Golgi membrane
   1-phosphatidyl-1D-myo-inositol [endosomal membrane] ⇌ 1-phosphatidyl-1D-myo-inositol [Golgi membrane]

4. phosphatidyl-L-serine transport, ER membrane-Golgi membrane
   phosphatidyl-L-serine [endosomal membrane] ⇌ phosphatidyl-L-serine [Golgi membrane]

5. phosphatidylethanolamine transport, Golgi membrane-ER membrane
   phosphatidylethanolamine [Golgi membrane] ⇌ phosphatidylethanolamine [endosomal membrane]